model_modified (SysBioChalmers/EnzymeConstrained_humanModels): Metabolism of other amino acids
Organism: Homo sapiens
13 reactions and 17 genes.

- ATP + H+ + selenate -> adenylylselenate + PPi in the cytosol. HMR_7128 (EC 2.7.7.4), encoded by PAPSS1 or PAPSS2.
- adenylylselenate + ATP -> 3-phosphoadenylylselenate + ADP + H+ in the cytosol. HMR_7129 (EC 2.7.1.25), encoded by PAPSS1 or PAPSS2.
- 3-phosphoadenylylselenate + NADPH -> H+ + NADP+ + PAP + selenite in the cytosol. HMR_7130, no gene assigned.
- 4 H+ + 3 NADPH + selenite <-> 3 H2O + 3 NADP+ + selenide in the cytosol. HMR_7131 (EC 1.8.1.9), encoded by TXNRD2 or TXNRD3 or TXNRD1.
- alanine + H+ + pyridoxal-phosphate + selenide <-> pyridoxine-phosphate + selenocysteine in the cytosol. HMR_7133 (EC 4.4.1.16), encoded by SCLY.
- H2O + selenocystathionine <-> 2-oxobutyrate + H+ + NH3 + selenocysteine in the cytosol. HMR_7134 (EC 4.4.1.1), encoded by CTH.
- H2O + selenomethionine <-> 2-oxobutyrate + H+ + methaneselenol + NH3 in the cytosol. HMR_7137 (EC 4.4.1.1), encoded by CTH.
- H+ + SAH + se-methyl-L-selenocysteine <-> SAM + selenocysteine in the cytosol. HMR_7140 (EC 2.1.1.9), no gene assigned.
- H2O + selenocystathionine -> selenohomocysteine + serine in the cytosol. HMR_7135 (EC 4.2.1.22), encoded by CBS.
- H2O + se-adenosyl-L-selenohomocysteine <-> adenosine + selenohomocysteine in the cytosol. HMR_7136 (EC 3.3.1.1), encoded by AHCY or AHCYL2 or AHCYL1.
- ATP + H2O + selenomethionine <-> Pi + PPi + se-adenosylselenomethionine in the cytosol. HMR_7139 (EC 2.5.1.6), encoded by MAT2B or MAT2A.
- H2O + se-methyl-L-selenocysteine -> H+ + methaneselenol + NH3 + pyruvate in the cytosol. HMR_7141 (EC 4.4.1.16), encoded by SCLY.
- DNA + se-adenosylselenomethionine -> DNA-5-methylcytosine + H+ + se-adenosyl-L-selenohomocysteine in the nucleus. HMR_8640 (EC 2.1.1.37), encoded by (DNMT3B and DNMT1) or TRDMT1 or DNMT3A.

Genes: PAPSS1, PAPSS2, TXNRD2, TXNRD3, TXNRD1, SCLY, CTH, CBS, AHCY, AHCYL2, AHCYL1, MAT2B, MAT2A, DNMT3B, DNMT1, TRDMT1, DNMT3A